Pyruvate metabolism in Clostridium botulinum (strain Okra / Type B1)
Subsystem of Path2Models BMID000000140671, a genome-scale metabolic model of Clostridium botulinum (strain Okra / Type B1). It holds 32 reactions and 58 genes.
The model assigns no subsystems; reactions are grouped by the KEGG pathway of their KEGG reaction, so a group may be only a fragment of its pathway. Arrows are two-way because the pipeline did not curate directions.

1. (S)-malate hydro-lyase (fumarate-forming) (MNXR2338_i), EC 4.2.1.2
   H2O + fumarate(2-) <-> (S)-malate  (intracellular)
   Genes: CLD_1063 or CLD_1064 or MetaCyc_GCNI_3543_MONOMER

2. (S)-malate:NAD+ oxidoreductase (decarboxylating) (MNXR3470_i), EC 1.1.1.38, 1.1.1.39, 1.1.1.40, 4.1.1.3
   NAD(+) + (S)-malate <-> NADH(2-) + CO(2) + pyruvate  (intracellular)
   Genes: CLD_0518 or CLD_0565 or MetaCyc_GCNI_254_MONOMER or MetaCyc_GCNI_301_MONOMER

3. pyruvate:thiamin diphosphate acetaldehydetransferase (decarboxylating) (MNXR59103_i), EC 1.2.4.1, 2.2.1.6, 4.1.1.1
   H(+) + H(+) + pyruvate + Thiamine diphosphate <-> CO(2) + 2-Hydroxyethyl-ThPP  (intracellular)
   Genes: CLD_2924 or CLD_2925 or CLD_0066 or CLD_2921 or CLD_2922

4. R03270 (MNXR59470_i), EC 1.2.4.1
   H(+) + [Dihydrolipoyllysine-residue acetyltransferase] S-acetyldihydrolipoyllysine + Thiamine diphosphate <-> 2-Hydroxyethyl-ThPP + Enzyme N6-(lipoyl)lysine  (intracellular)
   Genes: CLD_2924 or CLD_2925 or CLD_0066 or CLD_2921 or CLD_2922

5. enzyme N6-(dihydrolipoyl)lysine:NAD+ oxidoreductase (MNXR60456_i), EC 1.8.1.4
   H(+) + NADH(2-) + Enzyme N6-(lipoyl)lysine <-> dihydrolipoylprotein + NAD(+)  (intracellular)
   Genes: CLD_0066 or CLD_2921 or CLD_1082 or CLD_1083 or CLD_1084 or CLD_1085 or CLD_2922 or CLD_2924 or CLD_2925

6. acetyl-CoA:enzyme N6-(dihydrolipoyl)lysine S-acetyltransferase (MNXR15075_i), EC 2.3.1.12
   dihydrolipoylprotein + acetyl-CoA(4-) <-> CoA + [Dihydrolipoyllysine-residue acetyltransferase] S-acetyldihydrolipoyllysine  (intracellular)
   Genes: CLD_2922 or CLD_0066 or CLD_2921 or CLD_2924 or CLD_2925

7. Acetaldehyde:NAD+ oxidoreductase (MNXR657_i), EC 1.17.1.4, 1.2.1.18, 1.2.1.19, 1.2.1.21, 1.2.1.22, 1.2.1.24, 1.2.1.28, 1.2.1.3, 1.2.1.31, 1.2.1.32, 1.2.1.36, 1.2.1.39, 1.2.1.41, 1.2.1.46, 1.2.1.47, 1.2.1.48, 1.2.1.5, 1.2.1.69, 1.2.1.8, 1.5.1.12
   H2O + acetaldehyde + NAD(+) <-> 2 H(+) + NADH(2-) + acetate  (intracellular)
   Genes: CLD_3461 or MetaCyc_GCNI_1157_MONOMER or MetaCyc_GCNI_2091_MONOMER

8. ATP:acetate phosphotransferase (MNXR390_i), EC 2.7.2.1, 2.7.2.15
   acetyl phosphate(2-) + ADP <-> acetate + ATP  (intracellular)
   Genes: CLD_2181 or MetaCyc_GCNI_2428_MONOMER

9. Acetaldehyde:NADP+ oxidoreductase (MNXR658_i), EC 1.2.1.3, 1.2.1.4, 1.2.1.5
   H2O + NADP(+) + acetaldehyde <-> 2 H(+) + acetate + NADPH  (intracellular)
   Genes: CLD_3461

10. diphosphate:acetate phosphotransferase (MNXR8294_i), EC 2.7.2.12
   acetyl phosphate(2-) + phosphate <-> diphosphate(3-) + acetate  (intracellular)
   Genes: CLD_2181

11. Acetate:CoA ligase (ADP-forming) (MNXR9724_i), EC 6.2.1.13
   CoA + acetate + ATP <-> acetyl-CoA(4-) + ADP + phosphate  (intracellular)

12. Acetyl-CoA:acetyl-CoA C-acetyltransferase (MNXR341_i), EC 2.3.1.16, 2.3.1.9
   CoA + acetoacetyl-CoA(4-) <-> 2 acetyl-CoA(4-)  (intracellular)
   Genes: CLD_1331

13. acetaldehyde:NAD+ oxidoreductase (CoA-acetylating) (MNXR353_i), EC 1.2.1.10
   H(+) + NADH(2-) + acetyl-CoA(4-) <-> CoA + acetaldehyde + NAD(+)  (intracellular)
   Genes: CLD_0407 or CLD_2533 or MetaCyc_GCNI_1157_MONOMER or MetaCyc_GCNI_2091_MONOMER or MetaCyc_GCNI_2080_MONOMER

14. (S)-Lactate:NAD+ oxidoreductase (MNXR3215_i), EC 1.1.1.27
   H(+) + NADH(2-) + pyruvate <-> (S)-lactate + NAD(+)  (intracellular)
   Genes: CLD_3035 or MetaCyc_GCNI_1578_MONOMER

15. (S)-Lactate:ferricytochrome-c 2-oxidoreductase (MNXR3190_i), EC 1.1.2.3
   2 H(+) + pyruvate + 2 ferrocytochrome c <-> (S)-lactate + 2 ferricytochrome c  (intracellular)
   Genes: CLD_3035

16. (S)-Lactate:oxaloacetate oxidoreductase (MNXR6946_i), EC 1.1.99.7
   pyruvate + (S)-malate <-> (S)-lactate + oxaloacetate  (intracellular)
   Genes: CLD_3035

17. Pyruvate:carbon-dioxide ligase (ADP-forming) (MNXR4112_i), EC 6.4.1.1
   pyruvate + ATP + bicarbonate <-> H(+) + oxaloacetate + ADP + phosphate  (intracellular)
   Genes: CLD_1211 or MetaCyc_GCNI_3394_MONOMER

18. oxaloacetate carboxy-lyase (pyruvate-forming) (MNXR3932_i), EC 1.1.1.38, 1.1.1.40, 4.1.1.-, 4.1.1.3
   H(+) + oxaloacetate <-> CO(2) + pyruvate  (intracellular)
   Genes: CLD_1211

19. pyruvate:ferredoxin 2-oxidoreductase (CoA-acetylating) (MNXR56605_i), EC 1.2.7.-, 1.2.7.1
   H(+) + CO(2) + reduced ferredoxin + acetyl-CoA(4-) <-> CoA + oxidized ferredoxin + pyruvate  (intracellular)
   Genes: CLD_1814 or CLD_3375 or CLD_0066 or CLD_1316 or CLD_1348 or CLD_2523 or CLD_2921 or CLD_2922 or CLD_2924 or CLD_2925 or MetaCyc_GCNI_1242_MONOMER or MetaCyc_GCNI_2792_MONOMER

20. ATP:pyruvate 2-O-phosphotransferase (MNXR4545_i), EC 2.7.1.40
   pyruvate + ATP <-> H(+) + ADP + phosphoenolpyruvate  (intracellular)
   Genes: CLD_1136 or CLD_1983 or MetaCyc_GCNI_3469_MONOMER

21. ATP:pyruvate,phosphate phosphotransferase (MNXR4389_i), EC 2.7.9.1
   pyruvate + ATP + phosphate <-> H(+) + diphosphate(3-) + AMP + phosphoenolpyruvate  (intracellular)
   Genes: CLD_1604 or MetaCyc_GCNI_3003_MONOMER

22. ATP:pyruvate,water phosphotransferase (MNXR4414_i), EC 2.7.9.2
   H2O + pyruvate + ATP <-> 2 H(+) + AMP + phosphoenolpyruvate + phosphate  (intracellular)
   Genes: CLD_1983 or CLD_1136 or MetaCyc_GCNI_2623_MONOMER

23. NTP:pyruvate O2-phosphotransferase (MNXR15015_i), EC 2.7.1.40
   pyruvate + ribonucleoside triphosphate <-> ribonucleoside diphosphate + phosphoenolpyruvate  (intracellular)
   Genes: CLD_1136 or CLD_1983

24. ATP:oxaloacetate carboxy-lyase (transphosphorylating;phosphoenolpyruvate-forming) (MNXR4383_i), EC 4.1.1.49
   CO(2) + ADP + phosphoenolpyruvate <-> ATP + oxaloacetate  (intracellular)

25. (S)-malate:NAD+ oxidoreductase (MNXR3464_i), EC 1.1.1.299, 1.1.1.37, 1.1.1.38
   H(+) + NADH(2-) + oxaloacetate <-> NAD(+) + (S)-malate  (intracellular)
   Genes: MetaCyc_GCNI_1578_MONOMER

26. (S)-Malate:NADP+ oxidoreductase(oxaloacetate-decarboxylating) (MNXR3471_i), EC 1.1.1.38, 1.1.1.39, 1.1.1.40, 4.1.1.3
   CO(2) + pyruvate + NADPH <-> NADP(+) + (S)-malate  (intracellular)
   Genes: MetaCyc_GCNI_254_MONOMER or MetaCyc_GCNI_301_MONOMER

27. acetyl-CoA:glyoxylate C-acetyltransferase (thioester-hydrolysing, carboxymethyl-forming) (MNXR3388_i), EC 2.3.3.9, 4.1.3.2
   H2O + acetyl-CoA(4-) + glyoxylate <-> H(+) + CoA + (S)-malate  (intracellular)

28. (R)-Lactate:NAD+ oxidoreductase (MNXR3212_i), EC 1.1.1.28
   H(+) + NADH(2-) + pyruvate <-> (R)-lactate + NAD(+)  (intracellular)
   Genes: CLD_1239 or CLD_1240 or MetaCyc_GCNI_3365_MONOMER or MetaCyc_GCNI_3366_MONOMER

29. Acetyl-CoA:formate C-acetyltransferase (MNXR4175_i), EC 1.97.1.4, 2.3.1.54
   CoA + pyruvate <-> acetyl-CoA(4-) + formate  (intracellular)
   Genes: CLD_1316 or CLD_1348 or CLD_2523 or CLD_0066 or CLD_2921 or CLD_2922 or CLD_2924 or CLD_2925 or MetaCyc_GCNI_2090_MONOMER or MetaCyc_GCNI_3259_MONOMER or MetaCyc_GCNI_3291_MONOMER

30. acetyl-CoA:phosphate acetyltransferase (MNXR4502_i), EC 2.3.1.8
   CoA + acetyl phosphate(2-) <-> acetyl-CoA(4-) + phosphate  (intracellular)
   Genes: CLD_2180 or CLD_2534 or MetaCyc_GCNI_3186_MONOMER or MetaCyc_GCNI_2429_MONOMER

31. Acetyl-CoA:carbon-dioxide ligase (ADP-forming) (MNXR358_i), EC 6.4.1.2
   H(+) + malonyl-CoA(5-) + ADP + phosphate <-> acetyl-CoA(4-) + ATP + bicarbonate  (intracellular)
   Genes: CLD_0888 or CLD_0890 or CLD_0891 or CLD_0892

32. (R)-S-Lactoylglutathione methylglyoxal-lyase (isomerizing) (MNXR3231_i), EC 4.4.1.5
   methylglyoxal + glutathione <-> (R)-S-lactoylglutathionate(1-)  (intracellular)
   Genes: CLD_2397